A KEGG organism pathway
Organism: Listeria monocytogenes WSLC1001 (serotype 1/2a) (Prokaryotes > Bacteria > Bacilli > Listeria)
Genes are placed on KEGG's reference pathway by orthology. The organism may not use every step.

Interactions and regulation (reference wiring, genes placed by orthology):
- AX10_08725 [agrC] activates AX10_08730 [agrA] by phosphorylation.
- AX10_08730 [agrA] induces expression of AX10_08730 [agrA], AX10_08725 [agrC] and AX10_08715 [agrB].
- AX10_00515 [luxS] is linked to R-THMF (relation type not given).
- AX10_08715 [agrB] is linked to AX10_08725 [agrC] via GBAP.

Genes:
- AX10_00515: S-ribosylhomocysteinase [K07173; EC 4.4.1.21]
- AX10_00550: RNA-binding protein Hfq [K03666]
- AX10_02255: anthranilate synthase subunit I [K01657; EC 4.1.3.27]
- AX10_02250: anthranilate synthase subunit II [K01658; EC 4.1.3.27]
- AX10_07920: anthranilate synthase [K01658; EC 4.1.3.27]
- AX10_07540: XRE family transcriptional regulator [K07667]
- AX10_06235: glutamate decarboxylase [K01580; EC 4.1.1.15]
- AX10_10790: glutamate decarboxylase [K01580; EC 4.1.1.15]
- AX10_05790: glutamate decarboxylase [K01580; EC 4.1.1.15]
- AX10_05785: glutamate:gamma-aminobutyrate antiporter [K20265]
- AX10_08660: amino acid:proton antiporter [K20265]
- AX10_10795: glutamate:gamma-aminobutyrate antiporter [K20265]
- AX10_14555: membrane protein [K09936]
- AX10_14560: membrane protein [K09936]
- AX10_08715: regulator [K07813]
- AX10_08725: ATPase [K07706; EC 2.7.13.3]
- AX10_08730: histidine kinase [K07707]
- AX10_09465: Ivanolysin [K11031]
- AX10_05275: peptide ABC transporter substrate-binding protein [K15580]
- AX10_05265: peptide ABC transporter permease [K15582]
- AX10_05260: peptide ABC transporter ATP-binding protein [K15583]
- AX10_05255: peptide ABC transporter substrate-binding protein [K10823]
- AX10_06925: peptide ABC transporter substrate-binding protein [K02035]
- AX10_09150: peptide ABC transporter substrate-binding protein [K02035]
- AX10_09220: peptide ABC transporter substrate-binding protein [K02035]
- AX10_09155: peptide ABC transporter permease [K02033]
- AX10_09865: transporter [K02034]
- AX10_09160: peptide ABC transporter permease [K02034]
- AX10_11215: tagatose-bisphosphate aldolase [K01635; EC 4.1.2.40]
- AX10_08455: membrane protein [K03217]
- AX10_00975: OxaA precursor [K03217]
- AX10_05640: competence protein [K02250]
- AX10_01715: preprotein translocase subunit SecD [K12257]
- AX10_09755: preprotein translocase subunit SecE [K03073]
- AX10_06320: preprotein translocase subunit SecG [K03075]
- secY (AX10_07205): preprotein translocase subunit SecY [K03076]
- AX10_01725: preprotein translocase subunit YajC [K03210]
- secA (AX10_06620): preprotein translocase subunit SecA [K03070; EC 7.4.2.8]
- AX10_11435: preprotein translocase subunit SecA [K03070; EC 7.4.2.8]
- AX10_03245: cell division protein FtsY [K03110]
- AX10_03235: signal recognition particle protein Srp54 [K03106; EC 3.6.5.4]
- AX10_06645: chemotaxis protein CheY [K07692]
- AX10_09480: phospholipase C [K01114; EC 3.1.4.3]

The pathway described above: Quorum sensing - Listeria monocytogenes WSLC1001 (serotype 1/2a)
KEGG pathway lmow02024
Class: Cellular Processes > Cellular community - prokaryotes
